One subsystem of model (segrelab/GEM-mit1002), a genome-scale metabolic model of an organism or community that the file does not name: 17 reactions and 18 genes.
The model file names no subsystems; reactions are grouped by the subsystem or pathway that their identifiers have in BiGG, VMH, KEGG or MetaCyc, so a group may be only a fragment of its pathway.

1. ATP:D-ribose 5-phosphotransferase, EC 2.7.1.15
   ATP + D-Ribose => ADP + H+ + ribose-5-phosphate  (cytosol)
   Genes: yihV

2. D-ribose-5-phosphate aldose-ketose-isomerase, EC 5.3.1.6
   ribose-5-phosphate <=> D-Ribulose5-phosphate  (cytosol)
   Genes: rpiA or rpiB

3. D-Ribulose-5-phosphate 3-epimerase, EC 5.1.3.1
   D-Ribulose5-phosphate <=> D-Xylulose5-phosphate  (cytosol)
   Genes: rpe

4. Sedoheptulose-7-phosphate:D-glyceraldehyde-3-phosphate glycolaldehyde transferase, EC 2.2.1.1
   Glyceraldehyde3-phosphate + Sedoheptulose7-phosphate <=> ribose-5-phosphate + D-Xylulose5-phosphate  (cytosol)
   Genes: tkt

5. ATP:D-ribose-5-phosphate diphosphotransferase, EC 2.7.6.1
   ATP + ribose-5-phosphate <=> AMP + H+ + PRPP  (cytosol)
   Genes: G_WP_014949014.1 and G_WP_049588855.1

6. 6-Phospho-D-glucono-1,5-lactone lactonohydrolase, EC 3.1.1.31
   H2O + 6-phospho-D-glucono-1-5-lactone => H+ + 6-Phospho-D-gluconate  (cytosol)
   Genes: pgl or pgl

7. 6-Phospho-D-gluconate hydro-lyase(2-dehydro-3-deoxy-6-phospho-D-gluconate-forming), EC 4.2.1.12
   6-Phospho-D-gluconate => H2O + 2-Keto-3-deoxy-6-phosphogluconate  (cytosol)
   Genes: edd

8. 2-dehydro-3-deoxy-D-gluconate-6-phosphate D-glyceraldehyde-3-phosphate-lyase, EC 4.1.2.14, 4.1.2.-
   2-Keto-3-deoxy-6-phosphogluconate => Pyruvate + Glyceraldehyde3-phosphate  (cytosol)
   Genes: algpul_eda and eda

9. 2-dehydro-3-deoxy-D-gluconate D-glyceraldehyde-lyase (pyruvate-forming), EC 4.1.2.51, 4.1.2.-
   2-keto-3-deoxygluconate <=> Pyruvate + D-Glyceraldehyde  (cytosol)
   Genes: algpul_eda and eda

10. sedoheptulose-7-phosphate:D-glyceraldehyde-3-phosphate glyceronetransferase, EC 2.2.1.2
   Glyceraldehyde3-phosphate + Sedoheptulose7-phosphate <=> D-fructose-6-phosphate + D-Erythrose4-phosphate  (cytosol)
   Genes: tal

11. 6-Phospho-D-gluconate:NADP+ 2-oxidoreductase (decarboxylating), EC 1.1.1.351, 1.1.1.44
   NADP + 6-Phospho-D-gluconate => NADPH + CO2 + D-Ribulose5-phosphate  (cytosol)
   Genes: gndA

12. 6-Phospho-D-gluconate hydro-lyase(2-dehydro-3-deoxy-6-phospho-D-gluconate-forming), EC 4.2.1.12
   6-Phospho-D-gluconate => H2O + 2-Dehydro-3-deoxy-D-galactonate 6-phosphate  (cytosol)
   Genes: edd

13. Deoxyribokinase, EC 2.7.1.15
   ADP + H+ + deoxyribose-5-phosphate <=> ATP + Thyminose  (cytosol)
   Genes: yihV

14. ATP:D-Gluconate 6-phosphotransferase, EC 2.7.1.12
   ATP + GLCN => ADP + H+ + 6-Phospho-D-gluconate  (cytosol)
   Genes: idnK

15. D-glucose:NADP+ 1-oxidoreductase, EC 1.1.1.360, 1.1.1.119
   NADP + D-Glucose <=> NADPH + H+ + Gluconolactone  (cytosol)
   Genes: nahB

16. D-gluconate hydro-lyase (2-dehydro-3-deoxy-D-gluconate-forming), EC 4.2.1.39, 4.2.1.140
   GLCN => H2O + 2-keto-3-deoxygluconate  (cytosol)
   Genes: xad

17. ATP:2-dehydro-3-deoxy-D-gluconate 6-phosphotransferase, EC 2.7.1.45, 2.7.1.178
   ATP + 2-keto-3-deoxygluconate => ADP + H+ + 2-Keto-3-deoxy-6-phosphogluconate  (cytosol)
   Genes: pecpul1_kdgK and algpul_kdgk

Genes: algpul_eda, eda, rpiA, rpiB, yihV, edd, pecpul1_kdgK, algpul_kdgk, rpe, pgl, tal, G_WP_014949014.1, G_WP_049588855.1, gndA, tkt, idnK, nahB, xad

Subsystem: Pentose phosphate pathway